Cardiolipin Biosynthesis CL(i-13:0/i-20:0/a-21:0/a-25:0) (SMP0059580, PW060519)

Organism: Homo sapiens
Category: Disease

Description
Cardiolipin (CL) is an important component of the inner mitochondrial membrane where it constitutes about 20% of the total lipid composition. It is essential for the optimal function of numerous enzymes that are involved in mitochondrial energy metabolism. (Wikipedia) Cardiolipin biosynthesis occurs mainly in the mitochondria, but there also exists an alternative synthesis route for CDP-diacylglycerol that takes place in the endoplasmic reticulum. This second route may supplement this pathway. All membrane-localized enzymes are coloured dark green in the image. First, dihydroxyacetone phosphate (or glycerone phosphate) from glycolysis is used by the cytosolic enzyme glycerol-3-phosphate dehydrogenase [NAD(+)] to synthesize sn-glycerol 3-phosphate. Second, the mitochondrial outer membrane enzyme glycerol-3-phosphate acyltransferase esterifies an acyl-group to the sn-1 position of sn-glycerol 3-phosphate to form 1-acyl-sn-glycerol 3-phosphate (lysophosphatidic acid or LPA). Third, the enzyme 1-acyl-sn-glycerol-3-phosphate acyltransferase converts LPA into phosphatidic acid (PA or 1,2-diacyl-sn-glycerol 3-phosphate) by esterifying an acyl-group to the sn-2 position of the glycerol backbone. PA is then transferred to the inner mitochondrial membrane to continue cardiolipin synthesis. Fourth, magnesium-dependent phosphatidate cytidylyltransferase catalyzes the conversion of PA into CDP-diacylglycerol. Fifth, CDP-diacylglycerol--glycerol-3-phosphate 3-phosphatidyltransferase synthesizes phosphatidylglycerophosphate (PGP). Sixth, phosphatidylglycerophosphatase and protein-tyrosine phosphatase dephosphorylates PGP to form phosphatidylglycerol (PG). Last, cardiolipin synthase catalyzes the synthesis of cardiolipin by transferring a phosphatidyl group from a second CDP-diacylglycerol to PG. It requires a divalent metal cation cofactor. Newly synthesized cardiolipins undergo remodeling, a process carried out by the enzyme tafazzin. A mutated tafazzin gene disrupts this post-synthetic remodeling and causes Barth syndrome (BTHS), an X-linked human disease (PMID: 16973164). BTHS patients seem to lack acyl specificity and consequently, many potential cardiolipin species can exist (PMID: 16226238).

Steps
1. NADH + Dihydroxyacetone phosphate + Hydrogen Ion => NAD + Glycerol 3-phosphate; catalyst: Glycerol-3-phosphate dehydrogenase [NAD(+)], cytoplasmic (GPD1)
2. Isotridecanoyl-CoA + Glycerol 3-phosphate => Coenzyme A + LPA(i-13:0/0:0); catalyst: Glycerol-3-phosphate acyltransferase 1, mitochondrial (GPAM)
3. LPA(i-13:0/0:0) + Isoeicosanoyl-CoA => Coenzyme A + PA(i-13:0/i-20:0); catalyst: 1-acyl-sn-glycerol-3-phosphate acyltransferase epsilon (AGPAT5)
4. Cytidine triphosphate + PA(i-13:0/i-20:0) => CDP-DG(i-13:0/i-20:0) + Pyrophosphate; catalyst: Phosphatidate cytidylyltransferase 2 (CDS2); EC 2.7.7.41
5. CDP-DG(i-13:0/i-20:0) + Glycerol 3-phosphate => Cytidine monophosphate + PGP(i-13:0/i-20:0); catalyst: CDP-diacylglycerol--glycerol-3-phosphate 3-phosphatidyltransferase, mitochondrial (PGS1); EC 2.7.8.5
6. Water + PGP(i-13:0/i-20:0) => PG(i-13:0/i-20:0) + Phosphate; catalyst: Phosphatidylglycerophosphatase and protein-tyrosine phosphatase 1 (PTPMT1)
7. CDP-DG(a-21:0/a-25:0) + PG(i-13:0/i-20:0) => Cytidine monophosphate + CL(i-13:0/i-20:0/a-21:0/a-25:0); catalyst: Cardiolipin synthase (CRLS1)

Linked pathways
Glycolysis via Dihydroxyacetone phosphate

Proteins
Phosphatidate cytidylyltransferase 2 (CDS2, O95674); Cardiolipin synthase (CRLS1, Q9UJA2); CDP-diacylglycerol--glycerol-3-phosphate 3-phosphatidyltransferase, mitochondrial (PGS1, Q32NB8); Glycerol-3-phosphate acyltransferase 1, mitochondrial (GPAM, Q9HCL2); Glycerol-3-phosphate dehydrogenase [NAD(+)], cytoplasmic (GPD1, P21695); Phosphatidylglycerophosphatase and protein-tyrosine phosphatase 1 (PTPMT1, Q8WUK0); 1-acyl-sn-glycerol-3-phosphate acyltransferase epsilon (AGPAT5, Q9NUQ2)

Metabolites
CDP-DG(a-21:0/a-25:0); CDP-DG(i-13:0/i-20:0); CL(i-13:0/i-20:0/a-21:0/a-25:0); Coenzyme A; Cytidine monophosphate; Cytidine triphosphate; Dihydroxyacetone phosphate; Glycerol 3-phosphate; Hydrogen Ion; Isoeicosanoyl-CoA; Isotridecanoyl-CoA; LPA(i-13:0/0:0); NAD; NADH; PA(i-13:0/i-20:0); PG(i-13:0/i-20:0); PGP(i-13:0/i-20:0); Phosphate; Pyrophosphate; Water

References
PMID 16678169, PMID 21173190, PMID 22409430, PMID 18238778, PMID 16460752, PMID 24549054, PMID 7772607, PMID 14702039, PMID 17974005